CHCC4895 (Chrats-Melkonian/mi_cheese): NAD Metabolism
Organism: an organism or community that the file does not name
3 reactions and 4 genes.
The model file names no subsystems; reactions are grouped by the subsystem or pathway that their identifiers have in BiGG, VMH, KEGG or MetaCyc, so a group may be only a fragment of its pathway.

reaction | equation | compartment | EC | gene rule | PMID
NADS2: Nicotinate-mononucleotide adenylyltransferase | ATP + Deamino-NAD+ + L-Glutamine + H2O -> AMP + L-Glutamate + H+ + Nicotinamide adenine dinucleotide + Diphosphate | cytosol | 6.3.5.1 | CHCC4895_ID_33_37 | -
NMNHYD: Nicotinamide ribonucleotide phosphohydrolase | H2O + NMN -> Phosphate + N Ribosylnicotinamide C11H15N2O5 | cytosol | 3.1.3.5 | CHCC4895_ID_5_175 | -
PNP: Purine nucleoside phosphorylase | Phosphate + N Ribosylnicotinamide C11H15N2O5 <-> H+ + Nicotinamide + Alpha-D-Ribose 1-phosphate | cytosol | 2.4.2.1 | CHCC4895_ID_14_21 or CHCC4895_ID_14_26 | -